De Novo Triacylglycerol Biosynthesis TG(22:0/18:0/8:0) (SMP0104735, PW105776)

Organism: Rattus norvegicus
Category: Metabolic

Summary
A triglyceride (TG, triacylglycerol, TAG, or triacylglyceride) is an ester derived from glycerol and three fatty acids. Triglycerides are the main constituents of body fat in humans and other animals, as well as vegetable fat. They are also present in the blood to enable the bidirectional transference of adipose fat and blood glucose from the liver, and are a major component of human skin oils (Wikipedia). De novo biosynthesis of triglycerides is also known as the phosphatidic acid pathway, and it is mainly associated with the liver and adipose tissue. All membrane-localized enzymes are coloured dark green in the image. First, dihydroxyacetone phosphate (or glycerone phosphate) from glycolysis is used by the cytosolic enzyme glycerol-3-phosphate dehydrogenase [NAD(+)] to synthesize sn-glycerol 3-phosphate. Second, the mitochondrial outer membrane enzyme glycerol-3-phosphate acyltransferase esterifies an acyl-group to the sn-1 position of sn-glycerol 3-phosphate to form 1-acyl-sn-glycerol 3-phosphate (lysophosphatidic acid or LPA). The next three steps are localized to the endoplasmic reticulum membrane. The enzyme 1-acyl-sn-glycerol-3-phosphate acyltransferase converts LPA into phosphatidic acid (1,2-diacyl-sn-glycerol 3-phosphate) by esterifying an acyl-group to the sn-2 position of the glycerol backbone. Next, magnesium-dependent phosphatidate phosphatase catalyzes the conversion of phosphatidic acid into diacylglycerol. Last, the enzyme diacylglycerol O-acyltransferase synthesizes triacylglycerol from diacylglycerol and a fatty acyl-CoA.

Reactions and transport
1. NADH + Dihydroxyacetone phosphate + Hydrogen Ion => NAD + Glycerol 3-phosphate; catalyst: Glycerol-3-phosphate dehydrogenase [NAD(+)], cytoplasmic (Gpd1l)
2. Docosanoyl-CoA + Glycerol 3-phosphate => Coenzyme A + LPA(22:0/0:0); catalyst: Glycerol-3-phosphate acyltransferase 2, mitochondrial (Gpat2)
3. Transport: LPA(22:0/0:0) [Mitochondrial Outer Membrane] => LPA(22:0/0:0) [Endoplasmic Reticulum Membrane]
4. Stearoyl-CoA + LPA(22:0/0:0) => Coenzyme A + PA(22:0/18:0); catalyst: 1-acylglycerol-3-phosphate O-acyltransferase 1
5. Water + PA(22:0/18:0) => DG(22:0/18:0/0:0) + Phosphate; catalyst: Lipin 2
6. DG(22:0/18:0/0:0) + Octanoyl-CoA => Coenzyme A + TG(22:0/18:0/8:0); catalyst: Diacylglycerol O-acyltransferase (Dgat1)

Linked pathways
Glycolysis via Dihydroxyacetone phosphate

Proteins
Glycerol-3-phosphate dehydrogenase [NAD(+)] (Gpd1l, D3ZAP9); Glycerol-3-phosphate acyltransferase 2, mitochondrial (Gpat2, D3ZI76); 1-acylglycerol-3-phosphate O-acyltransferase 1; Lipin 2; Diacylglycerol O-acyltransferase 1 (Dgat1, Q9ERM3)

Metabolites
Coenzyme A; DG(22:0/18:0/0:0); Dihydroxyacetone phosphate; Docosanoyl-CoA; Glycerol 3-phosphate; Hydrogen Ion; LPA(22:0/0:0); NAD; NADH; Octanoyl-CoA; PA(22:0/18:0); Phosphate; Stearoyl-CoA; TG(22:0/18:0/8:0); Water